Murein Recycling in Pleurocapsa sp PCC 7327
Subsystem of EMBL GEMs Pleurocapsa sp PCC 7327, a genome-scale metabolic model of Pleurocapsa sp PCC 7327. It holds 23 reactions and 13 genes.
The model file names no subsystems; reactions are grouped by the subsystem or pathway that their identifiers have in BiGG, VMH, KEGG or MetaCyc, so a group may be only a fragment of its pathway.

- D-Alanyl-D-alanine + H2O => 2 D-Alanine in the cytosol. D-alanine-D-alanine dipeptidase (EC 3.4.13.22), encoded by WP_041393761.1.
- H2O + Two disacharide linked murein units, pentapeptide crosslinked tetrapeptide (A2pm->D-ala) (middle of chain) => Two linked disacharide pentapeptide and tetrapeptide murein units (uncrosslinked, middle of chain) in the periplasm. Murein D,D-endopeptidase (murein5px4p) (periplasm), encoded by WP_015143890.1.
- H2O + Three disacharide linked murein units (tetrapeptide crosslinked tetrapeptide (A2pm->D-ala) & tetrapeptide corsslinked tetrapeptide (A2pm->D-ala)) (middle of chain) => Three disacharide linked murein units (tetrapeptide crosslinked tetrapeptide (A2pm->D-ala), one uncrosslinked tetrapaptide) (middle of chain) in the periplasm. Murein D,D-endopeptidase (murein4px4px4p) (periplasm), encoded by WP_015143890.1.
- Three disacharide linked murein units (tetrapeptide crosslinked tetrapeptide (A2pm->D-ala), one uncrosslinked tetrapaptide) (middle of chain) => N-Acetyl-D-glucosamine(anhydrous)N-Acetylmuramyl-tetrapeptide + Two disacharide linked murein units, tetrapeptide corsslinked tetrapeptide (A2pm->D-ala) (middle of chain) in the periplasm. Murein lytic transglycosylase (murein4px4p4p) (periplasm), encoded by WP_015142858.1 or WP_015144516.1.
- N-Acetyl-D-glucosamine(anhydrous)N-Acetylmuramyl-tetrapeptide [periplasm] + H+ [periplasm] => N-Acetyl-D-glucosamine(anhydrous)N-Acetylmuramyl-tetrapeptide [cytosol] + H+ [cytosol]. GlcNAc-anhMurNAc tetrapeptide transport in via proton symport (periplasm), no gene assigned.
- N-Acetyl-D-glucosamine(anhydrous)N-Acetylmuramyl-tetrapeptide + H2O => L-alanine-D-glutamate-meso-2,6-diaminoheptanedioate-D-alanine + N-Acetyl-D-glucosamine(anhydrous)N-Acetylmuramic acid in the cytosol. N-Acetyl-D-glucosamine(anhydrous)N-Acetylmuramyl-tetrapeptide amidase, no gene assigned.
- L-alanine-D-glutamate-meso-2,6-diaminoheptanedioate-D-alanine + H2O => L-alanine-D-glutamate-meso-2,6-diaminoheptanedioate + D-Alanine in the cytosol. Tetrapeptide L,D-carboxypeptidase, encoded by WP_015142921.1.
- L-alanine-D-glutamate-meso-2,6-diaminoheptanedioate + ATP + UDP-N-acetylmuramate => ADP + H+ + Phosphate + UDP-N-acetylmuramoyl-L-alanyl-D-gamma-glutamyl-meso-2,6-diaminopimelate in the cytosol. UDP-N-acetylmuramate:L-alanyl-gamma-D-glutamyl-meso-diaminopimelate ligase, no gene assigned.
- N-Acetyl-D-glucosamine(anhydrous)N-Acetylmuramic acid + H2O => N-Acetyl-D-glucosamine + 1,6-anhydrous-N-Acetylmuramate in the cytosol. N-Acetyl-D-glucosamine(anhydrous)N-Acetylmuramyl beta -1,4-N-acetylglucosaminidase, encoded by WP_015145502.1.
- N-Acetyl-D-glucosamine + ATP => N-Acetyl-D-glucosamine 6-phosphate + ADP + H+ in the cytosol. N-acetylglucosamine kinase (EC 2.7.1.59), no gene assigned.
- 1,6-anhydrous-N-Acetylmuramate + ATP + H2O => N-acetylmuramate 6-phosphate + ADP + H+ in the cytosol. 1,6-anhydrous-N-Acetylmuramate kinase, encoded by WP_015143919.1.
- N-Acetyl-D-glucosamine(anhydrous)N-Acetylmuramyl-tetrapeptide + H2O => D-Alanine + N-Acetyl-D-glucosamine(anhydrous)N-Acetylmuramyl-tripeptide in the cytosol. N-Acetyl-D-glucosamine(anhydrous)N-Acetylmuramyl-tetrapeptide L,D-carboxypeptidase, encoded by WP_015142921.1.
- N-Acetyl-D-glucosamine(anhydrous)N-Acetylmuramyl-tripeptide + H2O => N-Acetyl-D-glucosamine + 1,6-anhydrous-N-Acetylmuramyl-tripeptide in the cytosol. N-Acetyl-D-glucosamine(anhydrous)N-Acetylmuramyl-tripeptide beta -1,4-N-acetylglucosaminidase, encoded by WP_015145502.1.
- 1,6-anhydrous-N-Acetylmuramyl-tripeptide + H2O => L-alanine-D-glutamate-meso-2,6-diaminoheptanedioate + 1,6-anhydrous-N-Acetylmuramate in the cytosol. Anhydrous-N-Acetylmuramyl-tripeptide amidase, no gene assigned.
- N-Acetyl-D-glucosamine(anhydrous)N-Acetylmuramyl-tetrapeptide + H2O => N-Acetyl-D-glucosamine + 1,6-anhydrous-N-Acetylmuramyl-tetrapeptide in the cytosol. N-Acetyl-D-glucosamine(anhydrous)N-Acetylmuramyl-tetrapeptide beta -1,4-N-acetylglucosaminidase, encoded by WP_015145502.1.
- 1,6-anhydrous-N-Acetylmuramyl-tetrapeptide + H2O => D-Alanine + 1,6-anhydrous-N-Acetylmuramyl-tripeptide in the cytosol. Anhydrous-N-Acetylmuramyl-tetrapeptide L,D-carboxypeptidase, encoded by WP_015142921.1.
- H2O + Two disacharide linked murein units, tetrapeptide corsslinked tetrapeptide (A2pm->D-ala) (middle of chain) => Two linked disacharide tetrapeptide murein units (uncrosslinked, middle of chain) in the periplasm. Murein D,D-endopeptidase (murein4px4p) (periplasm), encoded by WP_015143890.1.
- Two linked disacharide tetrapeptide murein units (uncrosslinked, middle of chain) => 2 N-Acetyl-D-glucosamine(anhydrous)N-Acetylmuramyl-tetrapeptide in the periplasm. Murein lytic transglycosylase (murein4p4p) (periplasm), encoded by WP_015142858.1 or WP_015144516.1.
- H2O + Two disacharide linked murein units, tripeptide crosslinked tripeptide (A2pm->A2pm) (middle of chain) => Two linked disacharide tripeptide murein units (uncrosslinked, middle of chain) in the periplasm. Murein L,D-endopeptidase (murein3px3p) (periplasm), encoded by WP_015142689.1 or WP_015142971.1 or WP_015144861.1 or WP_015145618.1 or WP_015145619.1 or WP_051036376.1.
- Two linked disacharide tripeptide murein units (uncrosslinked, middle of chain) => 2 N-Acetyl-D-glucosamine(anhydrous)N-Acetylmuramyl-tripeptide in the periplasm. Murein lytic transglycosylase (murein3p3p) (periplasm), encoded by WP_015142858.1 or WP_015144516.1.
- N-Acetyl-D-glucosamine(anhydrous)N-Acetylmuramyl-tripeptide [periplasm] + H+ [periplasm] => N-Acetyl-D-glucosamine(anhydrous)N-Acetylmuramyl-tripeptide [cytosol] + H+ [cytosol]. GlcNAc-anhMurNAc tripeptide transport in via proton symport (periplasm), no gene assigned.
- H2O + Two disacharide linked murein units, pentapeptide corsslinked tripeptide (A2pm->A2pm) (middle of chain) => Two linked disacharide pentapeptide and tripeptide murein units (uncrosslinked, middle of chain) in the periplasm. Murein L,D-endopeptidase (murein5px3p) (periplasm), encoded by WP_015142689.1 or WP_015142971.1 or WP_015144861.1 or WP_015145618.1 or WP_015145619.1 or WP_051036376.1.
- Two linked disacharide tetrapeptide and tripeptide murein units (uncrosslinked, middle of chain) => N-Acetyl-D-glucosamine(anhydrous)N-Acetylmuramyl-tripeptide + N-Acetyl-D-glucosamine(anhydrous)N-Acetylmuramyl-tetrapeptide in the periplasm. Murein lytic transglycosylase (murein4p3p) (periplasm), encoded by WP_015142858.1 or WP_015144516.1.

Genes: WP_015142921.1, WP_015145502.1, WP_041393761.1, WP_015143919.1, WP_015143890.1, WP_015142689.1, WP_015142971.1, WP_015144861.1, WP_015145618.1, WP_015145619.1, WP_051036376.1, WP_015142858.1, WP_015144516.1